Cell wall biosynthesis in Bacteroides sp 1 1 14
Subsystem of AGORA2 Bacteroides sp 1 1 14, a genome-scale metabolic model of Bacteroides sp 1 1 14, version 2.01. It holds 30 reactions and 22 genes.

1. glucosamine-1-phosphate N-acetyltransferase, EC 2.3.1.157
   Acetyl-CoA + D-Glucosamine 1-phosphate -> N-Acetyl-D-glucosamine 1-phosphate + CoA + H+  (cytosol)
   Genes: 469585.3.4149_5_4.peg
   MetaNetX MNXR2417

2. glutamine synthetase (uaaAgld), EC 6.3.1.2
   ATP + Ammonium + Undecaprenyl-diphospho-N-acetylmuramoyl-(N-acetylglucosamine)-L-alanyl-D-glutamyl-L-lysyl-D-alanyl-D-alanine -> ADP + H+ + phosphate + Undecaprenyl-diphospho-N-acetylmuramoyl-(N-acetylglucosamine)-L-alanyl-D-glutaminyl-L-lysyl-D-alanyl-D-alanine  (cytosol)
   Genes: 469585.3.peg.2538
   MetaNetX MNXR83019

3. phosphoglucosamine mutase, EC 5.4.2.10
   D-Glucosamine 1-phosphate <-> D-Glucosamine 6-phosphate  (cytosol)
   Genes: 469585.3.1725_3.peg
   MetaNetX MNXR4183

4. DTDP-4-Dehydrorhamnose 3, 5-Epimerase, EC 5.1.3.13
   dTDP-4-dehydro-6-deoxy-alpha-D-glucose(2-) -> dTDP-4-dehydro-6-deoxy-L-mannose(2-)  (cytosol)
   Genes: 469585.3.peg.1150 or 469585.3.peg.2059
   MetaNetX MNXR74752

5. myristoyl-lipoteichoic acid synthesis (n=24), linked, N-acetylglucosamine substituted, EC 2.7.8.-
   Myristoyllipoteichoic acid (n=24), linked, unsubstituted + 24 UDP-N-acetyl-alpha-D-glucosamine(2-) <-> 24 H+ + Myristoyllipoteichoic acid (n=24), linked, N-acetyl-D-glucosamine + 24 UDP  (cytosol)
   Genes: 469585.3.peg.2044 or 469585.3.peg.3044 or 469585.3.peg.3135
   MetaNetX MNXR67455

6. palmitoyl-lipoteichoic acid synthesis (n=24), linked, N-acetylglucosamine substituted, EC 2.7.8.-
   Palmitoyllipoteichoic acid (n=24), linked, unsubstituted + 24 UDP-N-acetyl-alpha-D-glucosamine(2-) <-> 24 H+ + Palmitoyllipoteichoic acid (n=24), linked, N-acetyl-D-glucosamine + 24 UDP  (cytosol)
   Genes: 469585.3.peg.2044 or 469585.3.peg.3044 or 469585.3.peg.3135
   MetaNetX MNXR67454

7. stearoyl-lipoteichoic acid synthesis (n=24), linked, N-acetylglucosamine substituted, EC 2.7.8.-
   Stearoyllipoteichoic acid (n=24), linked, unsubstituted + 24 UDP-N-acetyl-alpha-D-glucosamine(2-) <-> 24 H+ + Stearoyllipoteichoic acid (n=24), linked, N-acetyl-D-glucosamine + 24 UDP  (cytosol)
   Genes: 469585.3.peg.2044 or 469585.3.peg.3044 or 469585.3.peg.3135
   MetaNetX MNXR67456

8. anteisopentadecanoyl-lipoteichoic acid synthesis (n=24), linked, N-acetylglucosamine substituted, EC 2.7.8.-
   Anteisopentadecanoyllipoteichoic acid (n=24), linked, unsubstituted + 24 UDP-N-acetyl-alpha-D-glucosamine(2-) <-> Anteisopentadecanoyllipoteichoic acid (n=24), linked, N-acetyl-D-glucosamine + 24 H+ + 24 UDP  (cytosol)
   Genes: 469585.3.peg.2044 or 469585.3.peg.3044 or 469585.3.peg.3135
   MetaNetX MNXR67461

9. anteisoheptadecanoyl-lipoteichoic acid synthesis (n=24), linked, N-acetylglucosamine substituted, EC 2.7.8.-
   Anteisoheptadecanoyllipoteichoic acid (n=24), linked, unsubstituted + 24 UDP-N-acetyl-alpha-D-glucosamine(2-) <-> Anteisoheptadecanoyllipoteichoic acid (n=24), linked, N-acetyl-D-glucosamine + 24 H+ + 24 UDP  (cytosol)
   Genes: 469585.3.peg.2044 or 469585.3.peg.3044 or 469585.3.peg.3135
   MetaNetX MNXR67458

10. isotetradecanoyl-lipoteichoic acid synthesis (n=24), linked, N-acetylglucosamine substituted, EC 2.7.8.-
   Isotetradecanoyllipoteichoic acid (n=24), linked, unsubstituted + 24 UDP-N-acetyl-alpha-D-glucosamine(2-) <-> 24 H+ + Isotetradecanoyllipoteichoic acid (n=24), linked, N-acetyl-D-glucosamine + 24 UDP  (cytosol)
   Genes: 469585.3.peg.2044 or 469585.3.peg.3044 or 469585.3.peg.3135
   MetaNetX MNXR67459

11. isopentadecanoyl-lipoteichoic acid synthesis (n=24), linked, N-acetylglucosamine substituted, EC 2.7.8.-
   Isopentadecanoyllipoteichoic acid (n=24), linked, unsubstituted + 24 UDP-N-acetyl-alpha-D-glucosamine(2-) <-> 24 H+ + Isopentadecanoyllipoteichoic acid (n=24), linked, N-acetyl-D-glucosamine + 24 UDP  (cytosol)
   Genes: 469585.3.peg.2044 or 469585.3.peg.3044 or 469585.3.peg.3135
   MetaNetX MNXR67460

12. isohexadecanoyl-lipoteichoic acid synthesis (n=24), linked, N-acetylglucosamine substituted, EC 2.7.8.-
   Isohexadecanoyllipoteichoic acid (n=24), linked, unsubstituted + 24 UDP-N-acetyl-alpha-D-glucosamine(2-) <-> 24 H+ + Isohexadecanoyllipoteichoic acid (n=24), linked, N-acetyl-D-glucosamine + 24 UDP  (cytosol)
   Genes: 469585.3.peg.2044 or 469585.3.peg.3044 or 469585.3.peg.3135
   MetaNetX MNXR67462

13. isoheptadecanoyl-lipoteichoic acid synthesis (n=24), linked, N-acetylglucosamine substituted, EC 2.7.8.-
   Isoheptadecanoyllipoteichoic acid (n=24), linked, unsubstituted + 24 UDP-N-acetyl-alpha-D-glucosamine(2-) <-> 24 H+ + Isoheptadecanoyllipoteichoic acid (n=24), linked, N-acetyl-D-glucosamine + 24 UDP  (cytosol)
   Genes: 469585.3.peg.2044 or 469585.3.peg.3044 or 469585.3.peg.3135
   MetaNetX MNXR67457

14. teichuronic acid n=45 unlinked GalNAc-GlcA repeated
   45 UDP-N-acetyl-D-galactosamine(2-) + 45 UDP-D-glucuronate <-> 45 H+ + teichuronic acid (GlcA + GalNac, 45 repeating unit) + 45 UDP + 45 UMP  (cytosol)
   Genes: 469585.3.peg.1008
   MetaNetX MNXR67395

15. UDP-N-acetylenolpyruvoylglucosamine reductase, EC 1.1.1.158
   H+ + NADPH + UDP-N-acetyl-3-O-(1-carboxyvinyl)-D-glucosamine -> NADP+ + UDP-N-acetylmuramate  (cytosol)
   Genes: 469585.3.peg.3122
   MetaNetX MNXR55988

16. UDP-N-acetylmuramoyl-L-alanine synthetase, EC 6.3.2.8
   L-alanine + ATP + UDP-N-acetylmuramate -> ADP + H+ + phosphate + UDP-N-acetylmuramoyl-L-alanine  (cytosol)
   Genes: 469585.3.peg.4852
   MetaNetX MNXR55986

17. UDP-N-acetylmuramoyl-L-alanyl-D-glutamate synthetase, EC 6.3.2.9
   ATP + D-Glutamate + UDP-N-acetylmuramoyl-L-alanine -> ADP + H+ + phosphate + UDP-N-acetylmuramoyl-L-alanyl-D-glutamate  (cytosol)
   Genes: 469585.3.peg.4855 and 469585.3.peg.4857
   MetaNetX MNXR5205

18. UDP-N-acetylmuramoyl-L-alanyl-D-glutamyl-meso-2,6-diaminopimelate synthetase, EC 6.3.2.13
   meso-2,6-Diaminoheptanedioate + ATP + UDP-N-acetylmuramoyl-L-alanyl-D-glutamate -> ADP + H+ + phosphate + UDP-N-acetylmuramoyl-L-alanyl-D-gamma-glutamyl-meso-2,6-diaminopimelate  (cytosol)
   Genes: 469585.3.peg.4859
   MetaNetX MNXR5186

19. UDP-N-acetylmuramoyl-L-alanyl-D-glutamyl-meso-2,6-diaminopimeloyl-D-alanyl-D-alanine synthetase, EC 6.3.2.15
   D-Alanyl-D-alanine + ATP + UDP-N-acetylmuramoyl-L-alanyl-D-gamma-glutamyl-meso-2,6-diaminopimelate -> ADP + H+ + phosphate + UDP-N-acetylmuramoyl-L-alanyl-D-glutamyl-meso-2,6-diaminopimeloyl-D-alanyl-D-alanine  (cytosol)
   Genes: 469585.3.peg.1860 or 469585.3.peg.3578
   MetaNetX MNXR5251

20. phospho-N-acetylmuramoyl-pentapeptide-transferase (meso-2,6-diaminopimelate), EC 2.7.8.13
   Undecaprenyl phosphate + UDP-N-acetylmuramoyl-L-alanyl-D-glutamyl-meso-2,6-diaminopimeloyl-D-alanyl-D-alanine -> Undecaprenyl-diphospho-N-acetylmuramoyl-L-alanyl-D-glutamyl-meso-2,6-diaminopimeloyl-D-alanyl-D-alanine + UMP  (cytosol)
   Genes: 469585.3.peg.4858
   MetaNetX MNXR4101

21. UDP-N-acetylglucosamine-N-acetylmuramyl-(pentapeptide)pyrophosphoryl-undecaprenol N-acetylglucosamine transferase, EC 2.4.1.227
   UDP-N-acetyl-alpha-D-glucosamine(2-) + Undecaprenyl-diphospho-N-acetylmuramoyl-L-alanyl-D-glutamyl-meso-2,6-diaminopimeloyl-D-alanyl-D-alanine -> H+ + Undecaprenyl-diphospho-N-acetylmuramoyl-(N-acetylglucosamine)-L-ala-D-glu-meso-2,6-diaminopimeloyl-D-ala-D-ala + UDP  (cytosol)
   Genes: 469585.3.peg.4853
   MetaNetX MNXR55985

22. glutamine synthetase (uaagmda), EC 6.3.1.2
   ATP + Ammonium + Undecaprenyl-diphospho-N-acetylmuramoyl-(N-acetylglucosamine)-L-ala-D-glu-meso-2,6-diaminopimeloyl-D-ala-D-ala -> ADP + H+ + phosphate + Undecaprenyl-diphospho-N-acetylmuramoyl-(N-acetylglucosamine)-L-alanyl-D-glutaminyl-meso-2,6-diaminopimeloyl-D-alanyl-D-alanine  (cytosol)
   Genes: 469585.3.peg.2538
   MetaNetX MNXR83021

23. Peptidoglycan subunit synthesis
   Peptidoglycan polymer (n-1 subunits) + H+ + Undecaprenyl-diphospho-N-acetylmuramoyl-(N-acetylglucosamine)-L-ala-D-glu-meso-2,6-diaminopimeloyl-D-ala-D-ala -> Peptidoglycan polymer (n subunits) + CO2 + Undecaprenyl diphosphate  (cytosol)
   Genes: 469585.3.peg.1454 or 469585.3.peg.4760
   MetaNetX MNXR67415

24. undecaprenyl-diphosphatase, EC 3.6.1.27
   H2O + Undecaprenyl diphosphate -> H+ + phosphate + Undecaprenyl phosphate  (cytosol)
   Genes: 469585.3.peg.3823
   MetaNetX MNXR55989

25. UDP-N-acetylglucosamine:undecaprenylphosphate N-acetylglucosamine -1-phosphate transferase, EC 2.7.8.33
   UDP-N-acetyl-alpha-D-glucosamine(2-) + Undecaprenyl phosphate -> UMP + Undecaprenyl diphospho N-acetyl-glucosamine  (cytosol)
   Genes: 469585.3.peg.2044 or 469585.3.peg.3044 or 469585.3.peg.3135
   MetaNetX MNXR81467

26. phospho-N-acetylmuramoyl-pentapeptide-transferase (gamma-glutamate), EC 2.7.8.13
   UDP-N-acetylmuramoyl-L-alanyl-gamma-D-glutamyl-L-lysyl-D-alanyl-D-alanine + Undecaprenyl phosphate -> Undecaprenyl-diphospho-N-acetylmuramoyl-L-alanyl-gamma-D-glutamyl-L-lysyl-D-alanyl-D-alanine + UMP  (cytosol)
   Genes: 469585.3.peg.4858
   MetaNetX MNXR55822

27. UDP-N-acetylglucosamine-N-acetylmuramyl-(pentapeptide)pyrophosphoryl-undecaprenol N-acetylglucosamine transferase, EC 2.4.1.227
   Undecaprenyl-diphospho-N-acetylmuramoyl-L-alanyl-gamma-D-glutamyl-L-lysyl-D-alanyl-D-alanine + UDP-N-acetyl-alpha-D-glucosamine(2-) -> H+ + Undecaprenyl-diphospho-N-acetylmuramoyl-(N-acetylglucosamine)-L-alanyl-gamma-D-glutamyl-L-lysyl-D-alanyl-D-alanine + UDP  (cytosol)
   Genes: 469585.3.peg.4853
   MetaNetX MNXR55984

28. glutamine synthetase (uaaGgla), EC 6.3.1.2
   ATP + Ammonium + Undecaprenyl-diphospho-N-acetylmuramoyl-(N-acetylglucosamine)-L-alanyl-gamma-D-glutamyl-L-lysyl-D-alanyl-D-alanine -> ADP + H+ + phosphate + Undecaprenyl-diphospho-N-acetylmuramoyl-(N-acetylglucosamine)-L-alanyl-D-isoglutaminyl-L-lysyl-D-alanyl-D-alanine  (cytosol)
   Genes: 469585.3.peg.2538
   MetaNetX MNXR83020

29. Undecaprenyl diphosphate synthase, EC 2.5.1.31
   Farnesyl diphosphate + 8 Isopentenyl diphosphate -> 8 Diphosphate + Undecaprenyl diphosphate  (cytosol)
   MetaNetX MNXR55990

30. URFGTT, EC 2.1.1.-
   2-Octaprenyl-6-methoxy-1,4-benzoquinone + S-Adenosyl-L-methionine -> 2-Octaprenyl-3-methyl-6-methoxy-1,4-benzoquinone + S-Adenosyl-L-homocysteine + H+  (cytosol)
   Genes: 469585.3.56_13.peg
   MetaNetX MNXR56039